A KEGG organism pathway
Organism: Porphyromonas gingivalis W83 (Prokaryotes > Bacteria > Bacteroidota > Porphyromonas)
Projected from a reference pathway through KEGG orthologs, so not all of it need apply to this organism.

## Reaction sequence 1
1. L-Aspartate => Iminoaspartate. L-Aspartate + Oxygen <=> Iminoaspartate + Hydrogen peroxide (R00481, EC 1.4.3.16). Catalysed by L-aspartate oxidase: nadB (PG_1576).
2. Iminoaspartate => Quinolinate. Quinolinate + 2 H2O + Orthophosphate <=> Iminoaspartate + Glycerone phosphate (R04292, EC 2.5.1.72). Catalysed by quinolinate synthase: nadA (PG_1578).
3. Quinolinate => Nicotinate D-ribonucleotide. Nicotinate D-ribonucleotide + Diphosphate + CO2 <=> Quinolinate + 5-Phospho-alpha-D-ribose 1-diphosphate (R03348, EC 2.4.2.19). Catalysed by nicotinate-nucleotide pyrophosphorylase (carboxylating): nadC (PG_1577).
4. Nicotinate D-ribonucleotide <=> Deamino-NAD+. ATP + Nicotinate D-ribonucleotide <=> Diphosphate + Deamino-NAD+ (R03005, EC 2.7.7.18). Catalysed by nicotinate-nucleotide adenylyltransferase: nadD (PG_0058).
5. Deamino-NAD+ => NAD+. ATP + Deamino-NAD+ + L-Glutamine + H2O <=> AMP + Diphosphate + NAD+ + L-Glutamate (R00257, EC 6.3.5.1). Catalysed by NAD+ synthase (glutamine-hydrolysing): nadE (PG_0531).

## Further reactions
  Nicotinate D-ribonucleotide <=> Nicotinate. Nicotinate D-ribonucleotide + Diphosphate + ADP + Orthophosphate <=> Nicotinate + 5-Phospho-alpha-D-ribose 1-diphosphate + ATP + H2O + H+ (R01724, EC 6.3.4.21). Catalysed by nicotinate phosphoribosyltransferase: pncB (PG_0057).
  Nicotinate D-ribonucleotide => Nicotinate D-ribonucleoside. Nicotinate D-ribonucleotide + H2O <=> Nicotinate D-ribonucleoside + Orthophosphate (R03346, EC 3.1.3.5). Catalysed by 5'/3'-nucleotidase: surE (PG_2163).
  Nicotinate D-ribonucleoside <=> Nicotinate. Nicotinate D-ribonucleoside + Orthophosphate <=> Nicotinate + alpha-D-Ribose 1-phosphate + H+ (R02295, EC 2.4.2.1). Catalysed by purine-nucleoside phosphorylase: PG_0558.
  Nicotinamide => Nicotinate. Nicotinamide + H2O <=> Nicotinate + Ammonia (R01268, EC 3.5.1.19). Catalysed by nicotinamidase/pyrazinamidase: PG_0678.
  Nicotinamide D-ribonucleotide <=> NAD+. ATP + Nicotinamide D-ribonucleotide <=> Diphosphate + NAD+ (R00137, EC 2.7.7.18). Catalysed by nicotinate-nucleotide adenylyltransferase: nadD.
  NAD+ => NADP+. ATP + NAD+ <=> ADP + NADP+ (R00104, EC 2.7.1.23). Catalysed by NAD+ kinase: ppnK (PG_0629).
  NAD+ => Nicotinamide. NAD+ + Histone N6-acetyl-L-lysine + H2O <=> Nicotinamide + Histone-L-lysine + O-Acetyl-ADP-ribose + H+ (R10633, EC 2.3.1.286). Catalysed by NAD-dependent protein deacetylase/lipoamidase: PG_0004.
  NAD+ => Nicotinamide. NAD+ + Protein N6-acetyl-L-lysine + H2O <=> Nicotinamide + Protein lysine + O-Acetyl-ADP-ribose + H+ (R10634, EC 2.3.1.286). Catalysed by NAD-dependent protein deacetylase/lipoamidase: PG_0004.
  NAD+ <=> NADP+. NADPH + NAD+ + H+ <=> NADP+ + NADH + H+ (R13176, EC 7.1.1.1). Catalysed by proton-translocating NAD(P)+ transhydrogenase subunit beta: pntB (PG_1332).
  Nicotinamide D-ribonucleotide => Nicotinate D-ribonucleotide. Nicotinamide D-ribonucleotide + H2O <=> Nicotinate D-ribonucleotide + Ammonia (R02322, EC 3.5.1.42). Catalysed by nicotinamide-nucleotide amidase: PG_1725.
  Nicotinamide D-ribonucleotide => Nicotinamide-beta-riboside. Nicotinamide D-ribonucleotide + H2O <=> Nicotinamide-beta-riboside + Orthophosphate (R02323, EC 3.1.3.5). Catalysed by 5'/3'-nucleotidase: surE.
  Nicotinamide-beta-riboside <=> Nicotinamide. Nicotinamide-beta-riboside + Orthophosphate <=> Nicotinamide + alpha-D-Ribose 1-phosphate (R02294, EC 2.4.2.1). Catalysed by purine-nucleoside phosphorylase: PG_0558.

Name of this pathway: Nicotinate and nicotinamide metabolism - Porphyromonas gingivalis W83
KEGG pathway pgi00760
Class: Metabolism > Metabolism of cofactors and vitamins

## Modules complete in this genome
  NAD biosynthesis, aspartate => quinolinate => NAD (M00115)
